even iso-branched-chain fatty acid biosynthesis in an organism or community that the file does not name
Subsystem of Leptolyngbya_sp.O-77 (paromita98/RECONSTRUCTION-OF-GENOME-SCALE-METABOLIC-MODEL), a genome-scale metabolic model of an organism or community that the file does not name. It holds 68 reactions and 10 genes.

reaction | equation | compartment | EC | gene rule | PMID
rxn00806_c0: L-Leucine:2-oxoglutarate aminotransferase | 2-Oxoglutarate + L-Leucine <-> L-Glutamate + 4MOP | cytosol | 2.6.1.42 | NZ_AP017367_1_1129919_1129038 | -
rxn00903_c0: L-Valine:2-oxoglutarate aminotransferase | 2-Oxoglutarate + L-Valine <-> L-Glutamate + 3-Methyl-2-oxobutanoate | cytosol | 2.6.1.42 | NZ_AP017367_1_1129919_1129038 | -
rxn01575_c0: L-Isoleucine:2-oxoglutarate aminotransferase | 2-Oxoglutarate + L-Isoleucine <-> L-Glutamate + 3MOP | cytosol | 2.6.1.42 | NZ_AP017367_1_1129919_1129038 | -
rxn05324_c0: Dodecanoyl-[acyl-carrier protein]:malonyl-CoA C-acyltransferase(decarboxylating, oxoacyl- and enoyl-reducing) | H+ + NADH + (2E)-Dodecenoyl-[acp] -> NAD + Dodecanoyl-ACP | cytosol | 1.3.1.9 | NZ_AP017367_1_1185287_1186063 or NZ_AP017367_1_648663_650432 | -
rxn05345_c0: dodecanoyl-[acyl-carrier-protein]:malonyl-[acyl-carrier-protein] C-acyltransferase (decarboxylating) | H+ + Dodecanoyl-ACP + Malonyl-acyl-carrierprotein- -> CO2 + 3-oxotetradecanoyl-acp + ACP | cytosol | 2.3.1.179, 2.3.1.41 | NZ_AP017367_1_3902520_3903743 or NZ_AP017367_1_648663_650432 or NZ_AP017367_1_808403_807441 | -
rxn05342_c0: (3R)-3-Hydroxytetradecanoyl-[acyl-carrier-protein]:NADP+ oxidoreductase | NADP + HMA <-> H+ + NADPH + 3-oxotetradecanoyl-acp | cytosol | 1.1.1.100 | NZ_AP017367_1_3282122_3281394 or NZ_AP017367_1_648663_650432 | -
rxn06556_c0: Dodecanoyl-[acyl-carrier-protein] hydrolase | H2O + Dodecanoyl-ACP -> H+ + ACP + ddca | cytosol | 3.1.2.21 | NZ_AP017367_1_1132494_1134830 or NZ_AP017367_1_3479093_3476793 | -
rxn05329_c0: (3R)-3-Hydroxybutanoyl-[acyl-carrier-protein] hydro-lyase | (R)-3-Hydroxybutanoyl-[acyl-carrier protein] -> H2O + But-2-enoyl-[acyl-carrier protein] | cytosol | 4.2.1.59, 4.2.1.58, 4.2.1.60, 4.2.1.61 | NZ_AP017367_1_259765_259325 | -
rxn05322_c0: Butyryl-[acyl-carrier protein]:malonyl-CoA C-acyltransferase(decarboxylating, oxoacyl- and enoyl-reducing) | H+ + NADH + But-2-enoyl-[acyl-carrier protein] -> NAD + Butyryl-ACP | cytosol | 1.3.1.9 | NZ_AP017367_1_1185287_1186063 or NZ_AP017367_1_648663_650432 | -
rxn05346_c0: butyryl-[acyl-carrier protein]:malonyl-[acyl-carrier-protein] C-acyltransferase (decarboxylating) | H+ + Butyryl-ACP + Malonyl-acyl-carrierprotein- -> CO2 + 3-Oxohexanoyl-[acp] + ACP | cytosol | 2.3.1.179, 2.3.1.41 | NZ_AP017367_1_3902520_3903743 or NZ_AP017367_1_648663_650432 or NZ_AP017367_1_808403_807441 | -
rxn05337_c0: (3R)-3-Hydroxyhexanoyl-[acyl-carrier-protein]:NADP+ oxidoreductase | NADP + D-3-Hydroxyhexanoyl-[acp] <-> H+ + NADPH + 3-Oxohexanoyl-[acp] | cytosol | 1.1.1.100 | NZ_AP017367_1_3282122_3281394 or NZ_AP017367_1_648663_650432 | -
rxn05353_c0: Butyryl-[acyl-carrier protein]:malonyl-CoA C-acyltransferase(decarboxylating, oxoacyl- and enoyl-reducing and thioester-hydrolysing) | H+ + NADPH + But-2-enoyl-[acyl-carrier protein] -> NADP + Butyryl-ACP | cytosol | 1.3.1.39, 1.3.1.10 | NZ_AP017367_1_1185278_1186039 | -
rxn07981_c0: 3-hydroxyacyl-[acyl-carrier-protein] dehydratase (n-C4:0) | (R)-3-Hydroxyacyl-[acyl-carrier protein] <-> H2O + But-2-enoyl-[acyl-carrier protein] | cytosol | 4.2.1.59, 4.2.1.58, 4.2.1.60, 4.2.1.61 | NZ_AP017367_1_259765_259325 | -
rxn05330_c0: (3R)-3-Hydroxybutanoyl-[acyl-carrier-protein] hydro-lyase | D-3-Hydroxyhexanoyl-[acp] <-> H2O + (2E)-Hexenoyl-[acp] | cytosol | 2.3.1.86 | NZ_AP017367_1_259765_259325 or NZ_AP017367_1_648663_650432 | -
rxn05326_c0: Hexanoyl-[acyl-carrier protein]:malonyl-CoA C-acyltransferase(decarboxylating, oxoacyl- and enoyl-reducing) | H+ + NADH + (2E)-Hexenoyl-[acp] -> NAD + Hexanoyl-ACP | cytosol | 1.3.1.9 | NZ_AP017367_1_1185287_1186063 or NZ_AP017367_1_648663_650432 | -
rxn05350_c0: hexanoyl-[acyl-carrier protein]:malonyl-[acyl-carrier-protein] C-acyltransferase (decarboxylating) | H+ + Hexanoyl-ACP + Malonyl-acyl-carrierprotein- -> CO2 + 3-oxooctanoyl-acp + ACP | cytosol | 2.3.1.179, 2.3.1.41 | NZ_AP017367_1_3902520_3903743 or NZ_AP017367_1_648663_650432 or NZ_AP017367_1_808403_807441 | -
rxn05341_c0: (3R)-3-Hydroxyoctanoyl-[acyl-carrier-protein]:NADP+ oxidoreductase | NADP + (R)-3-Hydroxyoctanoyl-[acyl-carrier protein] <-> H+ + NADPH + 3-oxooctanoyl-acp | cytosol | 1.1.1.100 | NZ_AP017367_1_3282122_3281394 or NZ_AP017367_1_648663_650432 | -
rxn05357_c0: Hexanoyl-[acyl-carrier protein]:oxoacyl- and enoyl-reducing and thioester-hydrolysing) | H+ + NADPH + (2E)-Hexenoyl-[acp] -> NADP + Hexanoyl-ACP | cytosol | 1.3.1.10, 1.3.1.104, 1.3.1.39 | NZ_AP017367_1_1185278_1186039 or NZ_AP017367_1_648663_650432 | -
rxn05332_c0: (3R)-3-Hydroxypalmitoyl-[acyl-carrier-protein] hydro-lyase | R-3-hydroxypalmitoyl-acyl-carrierprotein- <-> H2O + (2E)-Hexadecenoyl-[acp] | cytosol | 2.3.1.86 | NZ_AP017367_1_259765_259325 or NZ_AP017367_1_648663_650432 | -
rxn05328_c0: Hexadecanoyl-[acyl-carrier protein]:malonyl-CoA C-acyltransferase(decarboxylating, oxoacyl- and enoyl-reducing) | H+ + NADH + (2E)-Hexadecenoyl-[acp] -> NAD + hexadecanoyl-acp | cytosol | 1.3.1.9 | NZ_AP017367_1_1185287_1186063 or NZ_AP017367_1_648663_650432 | -
rxn05354_c0: Hexadecanoyl-[acyl-carrier protein:malonyl-CoA C-acyltransferase(decarboxylating, oxoacyl- and enoyl-reducing and thioester-hydrolysing) | H+ + NADPH + (2E)-Hexadecenoyl-[acp] -> NADP + hexadecanoyl-acp | cytosol | 1.3.1.39, 1.3.1.10 | NZ_AP017367_1_1185278_1186039 or NZ_AP017367_1_648663_650432 | -
rxn08392_c0: trans hexadecenoyl-[acp] reductase | H+ + NADH + (2E)-Hexadecenoyl-[acp] -> NAD + Palmitoyl-ACP | cytosol | 1.3.1.9 | NZ_AP017367_1_1185287_1186063 | -
rxn08393_c0: trans hexadecenoyl-[acp] reductase (NADPH, B-specific) | H+ + NADPH + (2E)-Hexadecenoyl-[acp] <-> NADP + Palmitoyl-ACP | cytosol | 1.3.1.10, 1.3.1.104, 1.3.1.39 | NZ_AP017367_1_1185278_1186039 | -
rxn05334_c0: (3R)-3-Hydroxybutanoyl-[acyl-carrier-protein] hydro-lyase | (R)-3-Hydroxyoctanoyl-[acyl-carrier protein] -> H2O + (2E)-Octenoyl-[acp] | cytosol | 2.3.1.86 | NZ_AP017367_1_259765_259325 or NZ_AP017367_1_648663_650432 | -
rxn05325_c0: Octanoyl-[acyl-carrier protein]:malonyl-CoA C-acyltransferase(decarboxylating, oxoacyl- and enoyl-reducing) | H+ + NADH + (2E)-Octenoyl-[acp] -> NAD + Octanoyl-ACP | cytosol | 1.3.1.9 | NZ_AP017367_1_1185287_1186063 or NZ_AP017367_1_648663_650432 | -
rxn05343_c0: Octanoyl-[acyl-carrier protein]:malonyl-[acyl-carrier-protein] C-acyltransferase (decarboxylating) | H+ + Octanoyl-ACP + Malonyl-acyl-carrierprotein- -> CO2 + 3-oxodecanoyl-acp + ACP | cytosol | 2.3.1.179, 2.3.1.41 | NZ_AP017367_1_3902520_3903743 or NZ_AP017367_1_648663_650432 or NZ_AP017367_1_808403_807441 | -
rxn05338_c0: (3R)-3-Hydroxydecanoyl-[acyl-carrier-protein]:NADP+ oxidoreductase | H+ + NADPH + 3-oxodecanoyl-acp -> NADP + (R)-3-Hydroxydecanoyl-[acyl-carrier protein] | cytosol | 1.1.1.100 | NZ_AP017367_1_3282122_3281394 or NZ_AP017367_1_648663_650432 | -
rxn05333_c0: (3R)-3-Hydroxybutanoyl-[acyl-carrier-protein] hydro-lyase | (R)-3-Hydroxydecanoyl-[acyl-carrier protein] <-> H2O + (2E)-Decenoyl-[acp] | cytosol | 2.3.1.86 | NZ_AP017367_1_259765_259325 or NZ_AP017367_1_648663_650432 | -
rxn05327_c0: Decanoyl-[acyl-carrier protein]:malonyl-CoA C-acyltransferase(decarboxylating, oxoacyl- and enoyl-reducing) | H+ + NADH + (2E)-Decenoyl-[acp] -> NAD + Decanoyl-ACP | cytosol | 1.3.1.9 | NZ_AP017367_1_1185287_1186063 or NZ_AP017367_1_648663_650432 | -
rxn05348_c0: Decanoyl-[acyl-carrier protein]:malonyl-[acyl-carrier-protein] C-acyltransferase (decarboxylating) | H+ + Decanoyl-ACP + Malonyl-acyl-carrierprotein- -> CO2 + 3-oxododecanoyl-acp + ACP | cytosol | 2.3.1.179, 2.3.1.41 | NZ_AP017367_1_3902520_3903743 or NZ_AP017367_1_648663_650432 or NZ_AP017367_1_808403_807441 | -
rxn05340_c0: (3R)-3-Hydroxydodecanoyl-[acyl-carrier-protein]:NADP+ oxidoreductase | NADP + D-3-Hydroxydodecanoyl-[acp] <-> H+ + NADPH + 3-oxododecanoyl-acp | cytosol | 1.1.1.100 | NZ_AP017367_1_3282122_3281394 or NZ_AP017367_1_648663_650432 | -
rxn08433_c0: fatty-acyl-ACP hydrolase | H2O + Decanoyl-ACP -> H+ + ACP + Decanoate | cytosol | 3.1.2.14 | - | -
rxn05356_c0: Decanoyl-[acyl-carrier protein]:malonyl-CoA C-acyltransferase(decarboxylating, oxoacyl- and enoyl-reducing and thioester-hydrolysing) | H+ + NADPH + (2E)-Decenoyl-[acp] -> NADP + Decanoyl-ACP | cytosol | 1.3.1.39, 1.3.1.10 | NZ_AP017367_1_1185278_1186039 or NZ_AP017367_1_648663_650432 | -
rxn08438_c0: fatty-acyl-ACP hydrolase | H2O + Octanoyl-ACP -> H+ + ACP + octanoate | cytosol | 3.1.2.14 | - | -
rxn05352_c0: Octanoyl-[acyl-carrier protein]:malonyl-CoA C-acyltransferase(decarboxylating, oxoacyl- and enoyl-reducing and thioester-hydrolysing) | H+ + NADPH + (2E)-Octenoyl-[acp] -> NADP + Octanoyl-ACP | cytosol | 1.3.1.10, 1.3.1.104, 1.3.1.39 | NZ_AP017367_1_1185278_1186039 or NZ_AP017367_1_648663_650432 | -
rxn05335_c0: (3R)-3-Hydroxypalmitoyl-[acyl-carrier-protein] hydro-lyase | HMA <-> H2O + (2E)-Tetradecenoyl-[acp] | cytosol | 2.3.1.86 | NZ_AP017367_1_259765_259325 or NZ_AP017367_1_648663_650432 | -
rxn05323_c0: Tetradecanoyl-[acyl-carrier protein]:malonyl-CoA C-acyltransferase(decarboxylating, oxoacyl- and enoyl-reducing) | H+ + NADH + (2E)-Tetradecenoyl-[acp] -> NAD + Myristoyl-ACP | cytosol | 1.3.1.9 | NZ_AP017367_1_1185287_1186063 or NZ_AP017367_1_648663_650432 | -
rxn05344_c0: Tetradecanoyl-[acyl-carrier protein]:malonyl-[acyl-carrier-protein] C-acyltransferase (decarboxylating) | H+ + Myristoyl-ACP + Malonyl-acyl-carrierprotein- -> CO2 + 3-oxohexadecanoyl-acp + ACP | cytosol | 2.3.1.179, 2.3.1.41 | NZ_AP017367_1_3902520_3903743 or NZ_AP017367_1_648663_650432 or NZ_AP017367_1_808403_807441 | -
rxn05336_c0: (3R)-3-Hydroxypalmitoyl-[acyl-carrier-protein]:NADP+ oxidoreductase | NADP + R-3-hydroxypalmitoyl-acyl-carrierprotein- <-> H+ + NADPH + 3-oxohexadecanoyl-acp | cytosol | 1.1.1.100 | NZ_AP017367_1_3282122_3281394 or NZ_AP017367_1_648663_650432 | -
rxn08434_c0: fatty-acyl-ACP hydrolase | H2O + Myristoyl-ACP -> H+ + ACP + Myristic acid | cytosol | 3.1.2.14 | - | -
rxn05351_c0: Tetradecanoyl-[acyl-carrier protein]:malonyl-CoA C-acyltransferase(decarboxylating, oxoacyl- and enoyl-reducing and thioester-hydrolysing) | H+ + NADPH + (2E)-Tetradecenoyl-[acp] -> NADP + Myristoyl-ACP | cytosol | 1.3.1.39, 1.3.1.10 | NZ_AP017367_1_1185278_1186039 or NZ_AP017367_1_648663_650432 | -
rxn05339_c0: (3R)-3-Hydroxybutanoyl-[acyl-carrier protein]:NADP+ oxidoreductase | NADP + (R)-3-Hydroxybutanoyl-[acyl-carrier protein] <-> H+ + NADPH + Acetoacetyl-ACP | cytosol | 1.1.1.100 | NZ_AP017367_1_3282122_3281394 or NZ_AP017367_1_648663_650432 | -
rxn05347_c0: Acyl-[acyl-carrier-protein]:malonyl-[acyl-carrier-protein] C-acyltransferase (decarboxylating) | H+ + Malonyl-acyl-carrierprotein- + Acetyl-ACP -> CO2 + Acetoacetyl-ACP + ACP | cytosol | 2.3.1.179, 2.3.1.41 | NZ_AP017367_1_3902520_3903743 or NZ_AP017367_1_648663_650432 or NZ_AP017367_1_808403_807441 | -
rxn05355_c0: Dodecanoyl-[acyl-carrier protein]: malonyl-CoA C-acyltransferase(decarboxylating, oxoacyl- and enoyl-reducing and thioester-hydrolysing) | H+ + NADPH + (2E)-Dodecenoyl-[acp] -> NADP + Dodecanoyl-ACP | cytosol | 1.3.1.10, 1.3.1.104, 1.3.1.39 | NZ_AP017367_1_1185278_1186039 or NZ_AP017367_1_648663_650432 | -
rxn05994_c0: acyl-[acyl-carrier-protein]:NAD+ oxidoreductase | H+ + NADH + trans-2,3-Dehydroacyl-[acyl-carrier protein] -> NAD + Acyl-[acyl-carrier protein] | cytosol | 1.3.1.9 | NZ_AP017367_1_1185287_1186063 | -
rxn05995_c0: Acyl-[acyl-carrier protein]:NADP+ oxidoreductase (A-specific) | H+ + NADPH + trans-2,3-Dehydroacyl-[acyl-carrier protein] -> NADP + Acyl-[acyl-carrier protein] | cytosol | 1.3.1.10, 1.3.1.104, 1.3.1.39 | NZ_AP017367_1_1185278_1186039 | -
rxn06698_c0: (3R)-3-Hydroxypalmitoyl-[acyl-carrier protein] hydro-lyase | R-3-hydroxypalmitoyl-acyl-carrierprotein- <-> H2O + 2-Hexadecenoyl-[acyl-carrier protein] | cytosol | 4.2.1.59, 4.2.1.58, 4.2.1.60, 4.2.1.61 | NZ_AP017367_1_259765_259325 | -
rxn07579_c0: rxn07579 | H+ + NADH + (2E)-Octadecenoyl-[acp] -> NAD + Stearoyl-[acyl-carrier protein] | cytosol | 1.3.1.9 | NZ_AP017367_1_1185287_1186063 | -
rxn34724_c0: RXN-9548 | H2O + Stearoyl-[acyl-carrier protein] -> H+ + ACP + ocdca | cytosol | 3.1.2.14 | - | -
rxn07987_c0: 3-oxoacyl-[acyl-carrier-protein] reductase (n-C12:1) | H+ + NADPH + 3-oxo-cis-dodec-5-enoyl-[acyl-carrier protein] <-> NADP + (R)-3-hydroxy-cis-dodec-5-enoyl-[acyl-carrier protein] | cytosol | 1.1.1.100 | NZ_AP017367_1_3282122_3281394 | -
rxn07976_c0: 3-hydroxyacyl-[acyl-carrier-protein] dehydratase (n-C12:1) | (R)-3-hydroxy-cis-dodec-5-enoyl-[acyl-carrier protein] -> H2O + trans-3-cis-5-dodecenoyl-[acyl-carrier protein] | cytosol | 4.2.1.59, 4.2.1.58, 4.2.1.60, 4.2.1.61 | NZ_AP017367_1_259765_259325 | -
rxn08386_c0: enoyl-[acyl-carrier-protein] reductase (NADH) (n-C12:1) | H+ + NADH + trans-3-cis-5-dodecenoyl-[acyl-carrier protein] <-> NAD + cis-dodec-5-enoyl-[acyl-carrier protein] | cytosol | 1.3.1.9 | NZ_AP017367_1_1185287_1186063 | -
rxn08387_c0: enoyl-[acyl-carrier-protein] reductase (NADPH) (n-C12:1) | H+ + NADPH + trans-3-cis-5-dodecenoyl-[acyl-carrier protein] <-> NADP + cis-dodec-5-enoyl-[acyl-carrier protein] | cytosol | 1.3.1.39, 1.3.1.10 | NZ_AP017367_1_1185278_1186039 | -
rxn07989_c0: 3-oxoacyl-[acyl-carrier-protein] reductase (n-C14:1) | H+ + NADPH + 3-oxo-cis-myristol-7-eoyl-[acyl-carrier protein] <-> NADP + (R)-3-hydroxy-cis-myristol-7-eoyl-[acyl-carrier protein] | cytosol | 1.1.1.100 | NZ_AP017367_1_3282122_3281394 | -
rxn07977_c0: 3-hydroxyacyl-[acyl-carrier-protein] dehydratase (n-C14:1) | (R)-3-hydroxy-cis-myristol-7-eoyl-[acyl-carrier protein] -> H2O + trans-3-cis-7-myristoleoyl-[acyl-carrier protein] | cytosol | 4.2.1.59, 4.2.1.58, 4.2.1.60, 4.2.1.61 | NZ_AP017367_1_259765_259325 | -
rxn08390_c0: enoyl-[acyl-carrier-protein] reductase (NADH) (n-C14:1) | H+ + NADH + trans-3-cis-7-myristoleoyl-[acyl-carrier protein] <-> NAD + Tetradecenoyl-ACP | cytosol | 1.3.1.9 | NZ_AP017367_1_1185287_1186063 | -
rxn08391_c0: enoyl-[acyl-carrier-protein] reductase (NADPH) (n-C14:1) | H+ + NADPH + trans-3-cis-7-myristoleoyl-[acyl-carrier protein] <-> NADP + Tetradecenoyl-ACP | cytosol | 1.3.1.39, 1.3.1.10 | NZ_AP017367_1_1185278_1186039 | -
rxn07991_c0: 3-oxoacyl-[acyl-carrier-protein] reductase (n-C16:1) | H+ + NADPH + 3-oxo-cis-palm-9-eoyl-[acyl-carrier protein] <-> NADP + (R)-3-hydroxy-cis-palm-9-eoyl-[acyl-carrier protein] | cytosol | 1.1.1.100 | NZ_AP017367_1_3282122_3281394 | -
rxn07978_c0: 3-hydroxyacyl-[acyl-carrier-protein] dehydratase (n-C16:1) | (R)-3-hydroxy-cis-palm-9-eoyl-[acyl-carrier protein] -> H2O + trans-3-cis-9-palmitoleoyl-[acyl-carrier protein] | cytosol | 4.2.1.59, 4.2.1.58, 4.2.1.60, 4.2.1.61 | NZ_AP017367_1_259765_259325 | -
rxn08394_c0: enoyl-[acyl-carrier-protein] reductase (NADH) (n-C16:1) | H+ + NADH + trans-3-cis-9-palmitoleoyl-[acyl-carrier protein] <-> NAD + Hexadecenoyl-ACP | cytosol | 1.3.1.9 | NZ_AP017367_1_1185287_1186063 | -
rxn08395_c0: enoyl-[acyl-carrier-protein] reductase (NADPH) (n-C16:1) | H+ + NADPH + trans-3-cis-9-palmitoleoyl-[acyl-carrier protein] <-> NADP + Hexadecenoyl-ACP | cytosol | 1.3.1.39, 1.3.1.10 | NZ_AP017367_1_1185278_1186039 | -
rxn07992_c0: 3-oxoacyl-[acyl-carrier-protein] reductase (n-C18:0) | H+ + NADPH + 3-Oxooctadecanoyl-[acyl-carrier protein] <-> NADP + R-3-Hydroxyoctadecanoyl-acyl-carrierprotein- | cytosol | 1.1.1.100 | NZ_AP017367_1_3282122_3281394 | -
rxn07979_c0: 3-hydroxyacyl-[acyl-carrier-protein] dehydratase (n-C18:0) | R-3-Hydroxyoctadecanoyl-acyl-carrierprotein- -> H2O + trans-octadec-2-enoyl-[acyl-carrier protein] | cytosol | 4.2.1.59, 4.2.1.58, 4.2.1.60, 4.2.1.61 | NZ_AP017367_1_259765_259325 | -
rxn07993_c0: 3-oxoacyl-[acyl-carrier-protein] reductase (n-C18:1) | H+ + NADPH + 3-oxo-cis-vacc-11-enoyl-[acyl-carrier protein] <-> NADP + (R)-3-hydroxy-cis-vacc-11-enoyl-[acyl-carrier protein] | cytosol | 1.1.1.100 | NZ_AP017367_1_3282122_3281394 | -
rxn07980_c0: 3-hydroxyacyl-[acyl-carrier-protein] dehydratase (n-C18:1) | (R)-3-hydroxy-cis-vacc-11-enoyl-[acyl-carrier protein] -> H2O + trans-3-cis-11-vacceoyl-[acyl-carrier protein] | cytosol | 4.2.1.59, 4.2.1.58, 4.2.1.60, 4.2.1.61 | NZ_AP017367_1_259765_259325 | -
rxn08398_c0: enoyl-[acyl-carrier-protein] reductase (NADH) (n-C18:1) | H+ + NADH + trans-3-cis-11-vacceoyl-[acyl-carrier protein] <-> NAD + Octadecenoyl-ACP | cytosol | 1.3.1.9 | NZ_AP017367_1_1185287_1186063 | -
rxn08399_c0: enoyl-[acyl-carrier-protein] reductase (NADPH) (n-C18:1) | H+ + NADPH + trans-3-cis-11-vacceoyl-[acyl-carrier protein] <-> NADP + Octadecenoyl-ACP | cytosol | 1.3.1.39, 1.3.1.10 | NZ_AP017367_1_1185278_1186039 | -
rxn09456_c0: fatty-acyl-ACP hydrolase | H2O + Octadecanoyl-ACP -> H+ + ACP + ocdca | cytosol | 3.1.2.14 | - | -